Path2Models BMID000000141734: Carbon fixation in photosynthetic organisms
Organism: Odoribacter splanchnicus (strain ATCC 29572 / DSM 20712 / JCM 15291 / NCTC 10825 / 1651/6)
20 reactions and 33 genes.
The model assigns no subsystems; reactions are grouped by the KEGG pathway of their KEGG reaction, so a group may be only a fragment of its pathway. Arrows are two-way because the pipeline did not curate directions.

1. D-fructose-1,6-bisphosphate D-glyceraldehyde-3-phosphate-lyase (glycerone-phosphate-forming) (MNXR2184_i), EC 4.1.2.13
   D-fructofuranose 1,6-bisphosphate(4-) <=> D-glyceraldehyde 3-phosphate + glycerone phosphate  (intracellular)
   Genes: Odosp_0706 or Odosp_2879 or MetaCyc_GI68_711_MONOMER or MetaCyc_GI68_2933_MONOMER

2. D-glyceraldehyde-3-phosphate:NAD+ oxidoreductase (phosphorylating) (MNXR2549_i), EC 1.2.1.12, 1.2.1.13, 1.2.1.59
   H(+) + NADH(2-) + 3-phosphonato-D-glyceroyl phosphate(4-) <=> D-glyceraldehyde 3-phosphate + NAD(+) + phosphate  (intracellular)
   Genes: Odosp_0046 or MetaCyc_GI68_47_MONOMER or MetaCyc_GI68_49_MONOMER

3. D-glyceraldehyde-3-phosphate aldose-ketose-isomerase (MNXR5115_i), EC 5.3.1.1
   glycerone phosphate <=> D-glyceraldehyde 3-phosphate  (intracellular)
   Genes: Odosp_1121 or MetaCyc_GI68_1131_MONOMER

4. Sedoheptulose-7-phosphate:D-glyceraldehyde-3-phosphate glycolaldehyde transferase (MNXR56324_i), EC 2.2.1.1
   sedoheptulose 7-phosphate(2-) + D-glyceraldehyde 3-phosphate <=> D-xylulose 5-phosphate(2-) + D-ribose 5-phosphate  (intracellular)
   Genes: Odosp_0864 or MetaCyc_GI68_869_MONOMER

5. D-ribose-5-phosphate aldose-ketose-isomerase (MNXR55894_i), EC 5.3.1.20, 5.3.1.6
   D-ribulose 5-phosphate(2-) <=> D-ribose 5-phosphate  (intracellular)
   Genes: Odosp_2846 or MetaCyc_GI68_2899_MONOMER

6. D-Ribulose-5-phosphate 3-epimerase (MNXR4653_i), EC 5.1.3.1
   D-xylulose 5-phosphate(2-) <=> D-ribulose 5-phosphate(2-)  (intracellular)
   Genes: Odosp_0248 or MetaCyc_GI68_249_MONOMER

7. D-Fructose 6-phosphate:D-glyceraldehyde-3-phosphate glycolaldehyde transferase (MNXR35646_i), EC 2.2.1.1
   D-xylulose 5-phosphate(2-) + D-erythrose 4-phosphate(2-) <=> D-glyceraldehyde 3-phosphate + beta-D-fructofuranose 6-phosphate(2-)  (intracellular)
   Genes: Odosp_0864 or MetaCyc_GI68_869_MONOMER

8. D-glyceraldehyde-3-phosphate:NADP+ oxidoreductase (phosphorylating) (MNXR2550_i), EC 1.2.1.13, 1.2.1.59
   H(+) + 3-phosphonato-D-glyceroyl phosphate(4-) + NADPH <=> NADP(+) + D-glyceraldehyde 3-phosphate + phosphate  (intracellular)
   Genes: Odosp_0046

9. (S)-malate:NADP+ oxidoreductase (MNXR3468_i), EC 1.1.1.299, 1.1.1.82
   H(+) + oxaloacetate + NADPH <=> NADP(+) + (S)-malate  (intracellular)
   Genes: Odosp_3284 or MetaCyc_GI68_3344_MONOMER

10. (S)-malate:NAD+ oxidoreductase (MNXR3464_i), EC 1.1.1.299, 1.1.1.37, 1.1.1.38
   H(+) + NADH(2-) + oxaloacetate <=> NAD(+) + (S)-malate  (intracellular)
   Genes: Odosp_3284

11. (S)-Malate:NADP+ oxidoreductase(oxaloacetate-decarboxylating) (MNXR3471_i), EC 1.1.1.38, 1.1.1.39, 1.1.1.40, 4.1.1.3
   CO(2) + pyruvate + NADPH <=> NADP(+) + (S)-malate  (intracellular)
   Genes: MetaCyc_GI68_3344_MONOMER

12. (S)-malate:NAD+ oxidoreductase (decarboxylating) (MNXR3470_i), EC 1.1.1.38, 1.1.1.39, 1.1.1.40, 4.1.1.3
   NAD(+) + (S)-malate <=> NADH(2-) + CO(2) + pyruvate  (intracellular)
   Genes: MetaCyc_GI68_3344_MONOMER

13. ATP:oxaloacetate carboxy-lyase (transphosphorylating;phosphoenolpyruvate-forming) (MNXR4383_i), EC 4.1.1.49
   CO(2) + ADP + phosphoenolpyruvate <=> ATP + oxaloacetate  (intracellular)
   Genes: Odosp_1900 or MetaCyc_GI68_1925_MONOMER

14. L-Aspartate:2-oxoglutarate aminotransferase (MNXR32641_i), EC 2.6.1.1
   oxaloacetate + L-glutamate <=> 2-oxoglutarate + L-aspartate(1-)  (intracellular)
   Genes: Odosp_2707 or Odosp_3285 or MetaCyc_GI68_2757_MONOMER or MetaCyc_GI68_3345_MONOMER

15. L-Alanine:2-oxoglutarate aminotransferase (MNXR32635_i), EC 2.6.1.2
   pyruvate + L-glutamate <=> 2-oxoglutarate + L-alanine zwitterion  (intracellular)
   Genes: Odosp_0782 or Odosp_2707 or Odosp_3285

16. phosphate:oxaloacetate carboxy-lyase (adding phosphate;phosphoenolpyruvate-forming) (MNXR4381_i), EC 4.1.1.31
   H(+) + oxaloacetate + phosphate <=> CO(2) + H2O + phosphoenolpyruvate  (intracellular)
   Genes: Odosp_1900

17. ATP:pyruvate,phosphate phosphotransferase (MNXR4389_i), EC 2.7.9.1
   pyruvate + ATP + phosphate <=> H(+) + diphosphate(3-) + AMP + phosphoenolpyruvate  (intracellular)
   Genes: Odosp_3641 or MetaCyc_GI68_3716_MONOMER

18. D-Fructose-1,6-bisphosphate 1-phosphohydrolase (MNXR39683_i), EC 3.1.3.11
   H2O + D-fructofuranose 1,6-bisphosphate(4-) <=> beta-D-fructofuranose 6-phosphate(2-) + phosphate  (intracellular)
   Genes: Odosp_2479 or Odosp_0362 or Odosp_0661 or Odosp_3249 or MetaCyc_GI68_2527_MONOMER

19. Sedoheptulose 1,7-bisphosphate D-glyceraldehyde-3-phosphate-lyase (MNXR2186_i), EC 4.1.2.-, 4.1.2.13
   D-erythrose 4-phosphate(2-) + glycerone phosphate <=> sedoheptulose 1,7-bisphosphate(4-)  (intracellular)
   Genes: Odosp_0706 or Odosp_2879

20. ATP:3-phospho-D-glycerate 1-phosphotransferase (MNXR4189_i), EC 2.7.2.3
   3-phosphonato-D-glyceroyl phosphate(4-) + ADP <=> 3-phospho-D-glycerate + ATP  (intracellular)
   Genes: Odosp_2831 or MetaCyc_GI68_2884_MONOMER